Ubiquinone and other terpenoid-quinone biosynthesis - Klebsiella oxytoca CAV1374
KEGG pathway koc00130
Organism: Klebsiella oxytoca CAV1374 (Prokaryotes > Bacteria > Enterobacteria > Klebsiella)
The steps and any description are KEGG's general ones. This genome's genes are matched to them by orthology.
Class: Metabolism > Metabolism of cofactors and vitamins

Menaquinone biosynthesis, chorismate (+ polyprenyl-PP) => menaquinol (module M00116, complete in this genome)
1) Chorismate <=> Isochorismate (R01717, EC 5.4.4.2). Catalysed by isochorismate synthase: AB185_28225; menaquinone-specific isochorismate synthase: AB185_15830.
2) Isochorismate => 2-Succinyl-5-enolpyruvyl-6-hydroxy-3-cyclohexene-1-carboxylate. Isochorismate + 2-Oxoglutarate <=> 2-Succinyl-5-enolpyruvyl-6-hydroxy-3-cyclohexene-1-carboxylate + CO2 (R08165, EC 2.2.1.9). Catalysed by 2-succinyl-5-enolpyruvyl-6-hydroxy-3-cyclohexene-1-carboxylate synthase: AB185_15835.
3) 2-Succinyl-5-enolpyruvyl-6-hydroxy-3-cyclohexene-1-carboxylate => (1R,6R)-6-Hydroxy-2-succinylcyclohexa-2,4-diene-1-carboxylate. 2-Succinyl-5-enolpyruvyl-6-hydroxy-3-cyclohexene-1-carboxylate <=> (1R,6R)-6-Hydroxy-2-succinylcyclohexa-2,4-diene-1-carboxylate + Pyruvate (R08166, EC 4.2.99.20). Catalysed by 2-succinyl-6-hydroxy-2,4-cyclohexadiene-1-carboxylate synthase: AB185_15840.
4) (1R,6R)-6-Hydroxy-2-succinylcyclohexa-2,4-diene-1-carboxylate => 2-Succinylbenzoate. 2-Succinylbenzoate + H2O <=> (1R,6R)-6-Hydroxy-2-succinylcyclohexa-2,4-diene-1-carboxylate (R04031, EC 4.2.1.113). Catalysed by o-succinylbenzoate synthase: AB185_15850.
5) 2-Succinylbenzoate => 2-Succinylbenzoyl-CoA. ATP + 2-Succinylbenzoate + CoA <=> AMP + Diphosphate + 2-Succinylbenzoyl-CoA (R04030, EC 6.2.1.26). Catalysed by o-succinylbenzoate---CoA ligase: AB185_15855.
6) 2-Succinylbenzoyl-CoA <=> 1,4-Dihydroxy-2-naphthoyl-CoA. 2-Succinylbenzoyl-CoA <=> 1,4-Dihydroxy-2-naphthoyl-CoA + H2O (R07263, EC 4.1.3.36). Catalysed by naphthoate synthase: AB185_15845.
7) 1,4-Dihydroxy-2-naphthoyl-CoA => 1,4-Dihydroxy-2-naphthoate. 1,4-Dihydroxy-2-naphthoyl-CoA + H2O <=> 1,4-Dihydroxy-2-naphthoate + CoA (R07262, EC 3.1.2.28). Catalysed by 1,4-dihydroxy-2-naphthoyl-CoA hydrolase: AB185_19035.
8) 1,4-Dihydroxy-2-naphthoate + all-trans-Polyprenyl diphosphate => Demethylmenaquinol. all-trans-Polyprenyl diphosphate + 1,4-Dihydroxy-2-naphthoate <=> Demethylmenaquinol + Diphosphate + CO2 (R10757, EC 2.5.1.74). Catalysed by 1,4-dihydroxy-2-naphthoate polyprenyltransferase: AB185_06535.
9) Demethylmenaquinol => Menaquinol. Demethylmenaquinol + S-Adenosyl-L-methionine <=> Menaquinol + S-Adenosyl-L-homocysteine (R09736, EC 2.1.1.163). Catalysed by demethylmenaquinone methyltransferase / 2-methoxy-6-polyprenyl-1,4-benzoquinol methylase: ubiE (AB185_05970).

Ubiquinone biosynthesis, prokaryotes, chorismate (+ polyprenyl-PP) => ubiquinol (module M00117, complete in this genome)
1) Chorismate <=> 4-Hydroxybenzoate. 4-Hydroxybenzoate + Pyruvate <=> Chorismate (R01302, EC 4.1.3.40). Catalysed by chorismate lyase: ubiC (AB185_05325).
2) 4-Hydroxybenzoate + all-trans-Polyprenyl diphosphate => 4-Hydroxy-3-polyprenylbenzoate. all-trans-Polyprenyl diphosphate + 4-Hydroxybenzoate <=> 4-Hydroxy-3-polyprenylbenzoate + Diphosphate (R05000, EC 2.5.1.39). Catalysed by 4-hydroxybenzoate polyprenyltransferase: ubiA (AB185_05320).
3) 4-Hydroxy-3-polyprenylbenzoate => 2-Polyprenylphenol. 2-Polyprenylphenol + CO2 <=> 4-Hydroxy-3-polyprenylbenzoate (R04985, EC 4.1.1.98). Catalysed by 4-hydroxy-3-polyprenylbenzoate decarboxylase: AB185_05930; flavin prenyltransferase: AB185_15570, AB185_12955.
4) 2-Polyprenylphenol => 2-Polyprenyl-6-hydroxyphenol. 2-Polyprenylphenol + NADPH + H+ + Oxygen <=> 2-Polyprenyl-6-hydroxyphenol + NADP+ + H2O (R08768, EC 1.14.13.240). Catalysed by 2-polyprenylphenol 6-hydroxylase: AB185_11630.
5) 2-Polyprenyl-6-hydroxyphenol => 2-Polyprenyl-6-methoxyphenol. 2-Polyprenyl-6-hydroxyphenol + S-Adenosyl-L-methionine <=> 2-Polyprenyl-6-methoxyphenol + S-Adenosyl-L-homocysteine (R08769, EC 2.1.1.222). Catalysed by 2-polyprenyl-6-hydroxyphenyl methylase / 3-demethylubiquinone-9 3-methyltransferase: AB185_15970.
6) 2-Polyprenyl-6-methoxyphenol => 2-Methoxy-6-all-trans-polyprenyl-1,4-benzoquinol. 2-Polyprenyl-6-methoxyphenol + Oxygen <=> 2-Methoxy-6-all-trans-polyprenyl-1,4-benzoquinol + H2O (R12658, EC 1.14.13.-). Catalysed by 2-octaprenyl-6-methoxyphenol hydroxylase: AB185_11625.
7) 2-Methoxy-6-all-trans-polyprenyl-1,4-benzoquinol => 5-Methoxy-2-methyl-3-(all-trans-polyprenyl)benzene-1,4-diol. S-Adenosyl-L-methionine + 2-Methoxy-6-all-trans-polyprenyl-1,4-benzoquinol <=> S-Adenosyl-L-homocysteine + 5-Methoxy-2-methyl-3-(all-trans-polyprenyl)benzene-1,4-diol (R09737, EC 2.1.1.201). Catalysed by demethylmenaquinone methyltransferase / 2-methoxy-6-polyprenyl-1,4-benzoquinol methylase: ubiE.
8) 5-Methoxy-2-methyl-3-(all-trans-polyprenyl)benzene-1,4-diol => 3-Demethylubiquinol. 5-Methoxy-2-methyl-3-(all-trans-polyprenyl)benzene-1,4-diol + Reduced acceptor + Oxygen <=> 3-Demethylubiquinol + Acceptor + H2O (R12067, EC 1.14.99.60). Catalysed by 3-demethoxyubiquinol 3-hydroxylase: ubiF (AB185_27850).
9) 3-Demethylubiquinol => Ubiquinol. S-Adenosyl-L-methionine + 3-Demethylubiquinol <=> S-Adenosyl-L-homocysteine + Ubiquinol (R12657, EC 2.1.1.64). Catalysed by 2-polyprenyl-6-hydroxyphenyl methylase / 3-demethylubiquinone-9 3-methyltransferase: AB185_15970.

Further reactions
Phylloquinone => Phylloquinol. Phylloquinone + NADH + H+ <=> Phylloquinol + NAD+ (R03816, EC 1.6.5.2). Catalysed by NAD(P)H dehydrogenase (quinone): AB185_32640, AB185_34205; NAD(P)H dehydrogenase (quinone): AB185_25170; NAD(P)H dehydrogenase (quinone): AB185_33550.
Links 2-Polyprenyl-3-methyl-6-methoxy-1,4-benzoquinone and 2-Polyprenyl-3-methyl-5-hydroxy-6-methoxy-1,4-benzoquinone. 2-Polyprenyl-3-methyl-6-methoxy-1,4-benzoquinone + Reduced acceptor + Oxygen <=> 2-Polyprenyl-3-methyl-5-hydroxy-6-methoxy-1,4-benzoquinone + Acceptor + H2O (R08775, EC 1.14.13.-). Catalysed by 3-demethoxyubiquinol 3-hydroxylase: ubiF.
Menaquinone => Menaquinol. Menaquinone + H+ + NADH <=> Menaquinol + NAD+ (R02964, EC 1.6.5.2). Catalysed by NAD(P)H dehydrogenase (quinone): AB185_32640, AB185_34205; NAD(P)H dehydrogenase (quinone): AB185_25170; NAD(P)H dehydrogenase (quinone): AB185_33550.
2-Polyprenyl-6-methoxyphenol + Oxygen <=> 2-Polyprenyl-6-methoxy-1,4-benzoquinone + H2O (R08773, EC 1.14.13.-). Catalysed by 2-octaprenyl-6-methoxyphenol hydroxylase: AB185_11625.
2-Polyprenyl-6-methoxy-1,4-benzoquinone + S-Adenosyl-L-methionine <=> 2-Polyprenyl-3-methyl-6-methoxy-1,4-benzoquinone + S-Adenosyl-L-homocysteine (R08774). Catalysed by demethylmenaquinone methyltransferase / 2-methoxy-6-polyprenyl-1,4-benzoquinol methylase: ubiE.

Modules complete in this genome
Menaquinone biosynthesis, chorismate (+ polyprenyl-PP) => menaquinol (M00116)
Ubiquinone biosynthesis, prokaryotes, chorismate (+ polyprenyl-PP) => ubiquinol (M00117)
Ubiquinone biosynthesis, O2-independent, prokaryotes, chorismate (+ polyprenyl-PP) => ubiquinol (M00989)
